Lactobacillus rhamnosus strain Lrh2 (Tjmoutinho/Lactobacillus): Primary bile acid biosynthesis
Organism: Lacticaseibacillus rhamnosus
6 reactions and 2 genes.
The model file names no subsystems; reactions are grouped by the subsystem or pathway that their identifiers have in BiGG, VMH, KEGG or MetaCyc, so a group may be only a fragment of its pathway.

1. chenodeoxycholoyltaurine amidohydrolase (rxn02796_c), EC 3.5.1.24, 3.5.1.74
   H2O + Taurochenodeoxycholate ⇌ Taurine + Chenodiol  (cytosol)
   Genes: 47715_._163_._peg_._424

2. Taurocholate amidohydrolase (rxn02015_c), EC 3.5.1.24
   H2O + Taurocholate ⇌ Taurine + Cholate  (cytosol)
   Genes: 47715_._163_._peg_._424

3. Glycocholate amidohydrolase (rxn04068_c), EC 3.5.1.24
   H2O + Glycocholate ⇌ Glycine + Cholate  (cytosol)
   Genes: 47715_._163_._peg_._424

4. Glycochenodeoxycholate amidohydrolase (rxn02795_c), EC 3.5.1.24
   H2O + Glycochenodeoxycholate ⇌ Glycine + Chenodiol  (cytosol)
   Genes: 47715_._163_._peg_._424

5. 3alpha,7alpha,12alpha-trihydroxy-5beta-cholanoyl-CoA:propanoyl-CoA C-acyltransferase (rxn02639_c), EC 2.3.1.176
   Propionyl-CoA + Choloyl-CoA ⇌ CoA + 3alpha,7alpha,12alpha-Trihydroxy-5beta-24-oxocholestanoyl-CoA  (cytosol)
   Genes: 47715_._163_._peg_._443

6. Propanoyl-CoA:acetyl-CoA C-acyltransferase (rxn14138_c), EC 2.3.1.176
   Propionyl-CoA + Chenodeoxycholoyl-CoA ⇌ CoA + 3alpha,7alpha-Dihydroxy-5beta-24-oxocholestanoyl-CoA  (cytosol)
   Genes: 47715_._163_._peg_._443

Genes: 47715_._163_._peg_._424, 47715_._163_._peg_._443